A KEGG organism pathway
Organism: Methylorubrum extorquens PA1 (Prokaryotes > Bacteria > Alphaproteobacteria > Methylorubrum) (part 7 of 8)
Genes are placed on KEGG's reference pathway by orthology. The organism may not use every step.

Further reactions:
Heme O <=> Heme A. Heme O + H2O + 2 Acceptor <=> Heme A + 2 Reduced acceptor (R07412, EC 1.17.99.9). Catalysed by heme a synthase: Mext_1607.
Hydroxyproline <=> L-1-Pyrroline-3-hydroxy-5-carboxylate. Hydroxyproline + NAD+ <=> L-1-Pyrroline-3-hydroxy-5-carboxylate + NADH + H+ (R03291, EC 1.5.1.2). Catalysed by pyrroline-5-carboxylate reductase: Mext_3769.
Hydroxyproline <=> L-1-Pyrroline-3-hydroxy-5-carboxylate. Hydroxyproline + NADP+ <=> L-1-Pyrroline-3-hydroxy-5-carboxylate + NADPH + H+ (R03293, EC 1.5.1.2). Catalysed by pyrroline-5-carboxylate reductase: Mext_3769.
alpha-D-Ribose 1-phosphate <=> D-Ribose 5-phosphate (R01057, EC 5.4.2.2, 5.4.2.7). Catalysed by phosphoglucomutase: Mext_2887; phosphopentomutase: Mext_1934; phosphomannomutase / phosphoglucomutase: Mext_4125.
UMP <=> UTP. UTP + H2O <=> UMP + Diphosphate (R00662, EC 3.6.1.9, 3.6.1.-). Catalysed by nucleoside triphosphate diphosphatase: Mext_3913; nucleoside triphosphate pyrophosphatase: Mext_1491, Mext_2628.
UMP <=> Uridine. UMP + H2O <=> Uridine + Orthophosphate (R00963, EC 3.1.3.5). Catalysed by 5'/3'-nucleotidase: Mext_4233; 5'-nucleotidase / UDP-sugar diphosphatase: Mext_1472.
UMP <=> Uracil. UMP + Diphosphate <=> Uracil + 5-Phospho-alpha-D-ribose 1-diphosphate (R00966, EC 2.4.2.9). Catalysed by uracil phosphoribosyltransferase: Mext_1547.
Riboflavin <=> FMN. FMN + H2O <=> Riboflavin + Orthophosphate (R00548, EC 3.1.3.2). Catalysed by acid phosphatase (class A): Mext_1570.
Thiamin diphosphate <=> Thiamin monophosphate. Thiamin diphosphate + H2O <=> Thiamin monophosphate + Orthophosphate (R00615, EC 3.6.1.-). Catalysed by ribosome biogenesis GTPase / thiamine phosphate phosphatase: Mext_1006.
Thiamin diphosphate <=> Thiamin triphosphate. Thiamin diphosphate + ADP <=> Thiamin triphosphate + AMP (R11319, EC 2.7.4.3). Catalysed by adenylate kinase: Mext_2180.
Inositol 1-phosphate <=> myo-Inositol. Inositol 1-phosphate + H2O <=> myo-Inositol + Orthophosphate (R01185, EC 3.1.3.25). Catalysed by myo-inositol-1(or 4)-monophosphatase: Mext_0601, Mext_0895.
1-Phosphatidyl-D-myo-inositol <=> Phosphatidyl-myo-inositol monomannoside. GDP-D-mannose + 1-Phosphatidyl-D-myo-inositol <=> GDP + Phosphatidyl-myo-inositol monomannoside (R12038, EC 2.4.1.345). Catalysed by phosphatidyl-myo-inositol alpha-mannosyltransferase: Mext_0248.
Menaquinone <=> Menaquinol. Menaquinone + H+ + NADH <=> Menaquinol + NAD+ (R02964, EC 1.6.5.2). Catalysed by NAD(P)H dehydrogenase (quinone): Mext_1714, Mext_3056; NAD(P)H dehydrogenase (quinone): Mext_0487, Mext_4280; NAD(P)H dehydrogenase (quinone): Mext_4022.
2-Polyprenyl-6-methoxyphenol <=> 2-Polyprenyl-6-methoxy-1,4-benzoquinone. 2-Polyprenyl-6-methoxyphenol + Oxygen <=> 2-Polyprenyl-6-methoxy-1,4-benzoquinone + H2O (R08773, EC 1.14.13.-). Catalysed by 2-octaprenyl-6-methoxyphenol hydroxylase: Mext_2088, Mext_3901.
2-Polyprenyl-6-methoxy-1,4-benzoquinone <=> 2-Polyprenyl-3-methyl-6-methoxy-1,4-benzoquinone. 2-Polyprenyl-6-methoxy-1,4-benzoquinone + S-Adenosyl-L-methionine <=> 2-Polyprenyl-3-methyl-6-methoxy-1,4-benzoquinone + S-Adenosyl-L-homocysteine (R08774). Catalysed by demethylmenaquinone methyltransferase / 2-methoxy-6-polyprenyl-1,4-benzoquinol methylase: Mext_3929.
Links Ubiquinol and Ubiquinone. 2 Ubiquinol + Oxygen + 4 H+ <=> 2 Ubiquinone + 2 H2O + 4 H+ (R11325, EC 7.1.1.7). Catalysed by cytochrome bd ubiquinol oxidase subunit I: Mext_1360, Mext_1976, Mext_3834; cytochrome bd ubiquinol oxidase subunit II: Mext_0702, Mext_1361, Mext_3833.
Links Ubiquinol and Ubiquinone. 2 Ubiquinol + Oxygen + 8 H+ <=> 2 Ubiquinone + 2 H2O + 8 H+ (R11335, EC 7.1.1.3). Catalysed by cytochrome o ubiquinol oxidase subunit II: Mext_4337; cytochrome o ubiquinol oxidase subunit I: Mext_4336.
meso-2,6-Diaminoheptanedioate <=> UDP-N-acetylmuramoyl-L-alanyl-gamma-D-glutamyl-meso-2,6-diaminopimelate. ATP + UDP-N-acetylmuramoyl-L-alanyl-D-glutamate + meso-2,6-Diaminoheptanedioate <=> ADP + Orthophosphate + UDP-N-acetylmuramoyl-L-alanyl-gamma-D-glutamyl-meso-2,6-diaminopimelate (R02788, EC 6.3.2.13). Catalysed by UDP-N-acetylmuramoyl-L-alanyl-D-glutamate--2,6-diaminopimelate ligase: Mext_4638.
UDP-N-acetylmuramoyl-L-alanyl-gamma-D-glutamyl-meso-2,6-diaminopimelate <=> UDP-N-acetylmuramoyl-L-alanyl-D-glutamyl-6-carboxy-L-lysyl-D-alanyl-D-alanine. ATP + UDP-N-acetylmuramoyl-L-alanyl-gamma-D-glutamyl-meso-2,6-diaminopimelate + D-Alanyl-D-alanine <=> ADP + Orthophosphate + UDP-N-acetylmuramoyl-L-alanyl-D-glutamyl-6-carboxy-L-lysyl-D-alanyl-D-alanine (R04617, EC 6.3.2.10). Catalysed by UDP-N-acetylmuramoyl-tripeptide--D-alanyl-D-alanine ligase: Mext_4637.
UDP-N-acetylmuramoyl-L-alanyl-D-glutamyl-6-carboxy-L-lysyl-D-alanyl-D-alanine <=> Undecaprenyl-diphospho-N-acetylmuramoyl-L-alanyl-D-glutamyl-meso-2,6-diaminopimeloyl-D-alanyl-D-alanine. UDP-N-acetylmuramoyl-L-alanyl-D-glutamyl-6-carboxy-L-lysyl-D-alanyl-D-alanine + di-trans,poly-cis-Undecaprenyl phosphate <=> UMP + Undecaprenyl-diphospho-N-acetylmuramoyl-L-alanyl-D-glutamyl-meso-2,6-diaminopimeloyl-D-alanyl-D-alanine (R05630, EC 2.7.8.13). Catalysed by phospho-N-acetylmuramoyl-pentapeptide-transferase: Mext_4636.
Undecaprenyl-diphospho-N-acetylmuramoyl-L-alanyl-D-glutamyl-meso-2,6-diaminopimeloyl-D-alanyl-D-alanine <=> Undecaprenyl-diphospho-N-acetylmuramoyl-(N-acetylglucosamine)-L-alanyl-D-glutamyl-meso-2,6-diaminopimeloyl-D-alanyl-D-alanine. Undecaprenyl-diphospho-N-acetylmuramoyl-L-alanyl-D-glutamyl-meso-2,6-diaminopimeloyl-D-alanyl-D-alanine + UDP-N-acetyl-alpha-D-glucosamine <=> Undecaprenyl-diphospho-N-acetylmuramoyl-(N-acetylglucosamine)-L-alanyl-D-glutamyl-meso-2,6-diaminopimeloyl-D-alanyl-D-alanine + UDP (R05032, EC 2.4.1.227). Catalysed by UDP-N-acetylglucosamine--N-acetylmuramyl-(pentapeptide) pyrophosphoryl-undecaprenol N-acetylglucosamine transferase: Mext_0202, Mext_1231, Mext_2941.
UDP-glucose <=> D-Glucose 1-phosphate. UDP-glucose + H2O <=> UMP + D-Glucose 1-phosphate (R00287, EC 3.6.1.9). Catalysed by nucleoside triphosphate diphosphatase: Mext_3913.
alpha,alpha-Trehalose <=> D-Glucose. alpha,alpha-Trehalose + Orthophosphate <=> D-Glucose + beta-D-Glucose 1-phosphate (R02727, EC 2.4.1.64). Catalysed by alpha,alpha-trehalose phosphorylase: Mext_0036, Mext_0562.
UDP-glucose <=> alpha,alpha'-Trehalose 6-phosphate. UDP-glucose + alpha-D-Glucose 6-phosphate <=> UDP + alpha,alpha'-Trehalose 6-phosphate (R02737, EC 2.4.1.15). Catalysed by trehalose 6-phosphate synthase: Mext_1550.
alpha,alpha'-Trehalose 6-phosphate <=> alpha,alpha-Trehalose. alpha,alpha'-Trehalose 6-phosphate + H2O <=> alpha,alpha-Trehalose + Orthophosphate (R02778, EC 3.1.3.12). Catalysed by trehalose 6-phosphate phosphatase: Mext_4400.
UDP-glucose <=> Cellulose. UDP-glucose + Cellulose <=> UDP + Cellulose (R02889, EC 2.4.1.12). Catalysed by cellulose synthase (UDP-forming): Mext_1367.
Cellobiose <=> D-Glucose. Cellobiose + H2O <=> 2 D-Glucose (R00306, EC 3.2.1.21). Catalysed by beta-glucosidase: Mext_2514.
Cellodextrin <=> Cellobiose. Cellodextrin + (n-2) H2O <=> (n-2) D-Glucose + Cellobiose (R02887, EC 3.2.1.21). Catalysed by beta-glucosidase: Mext_2514.
beta-D-Glucoside <=> D-Glucose. beta-D-Glucoside + H2O <=> D-Glucose + ROH (R03527, EC 3.2.1.21). Catalysed by beta-glucosidase: Mext_2514.
O-Succinyl-L-homoserine <=> 2-Oxobutanoate. O-Succinyl-L-homoserine + H2O <=> 2-Oxobutanoate + Succinate + Ammonia (R00999, EC 2.5.1.48). Catalysed by cystathionine gamma-synthase: Mext_2858.
O-Succinyl-L-homoserine <=> L-Homocysteine. O-Succinyl-L-homoserine + Hydrogen sulfide <=> L-Homocysteine + Succinate (R01288, EC 2.5.1.48). Catalysed by cystathionine gamma-synthase: Mext_2858.
(Indol-3-yl)acetamide <=> Indole-3-acetate. (Indol-3-yl)acetamide + H2O <=> Indole-3-acetate + Ammonia (R03096, EC 3.5.1.4). Catalysed by amidase: Mext_1364, Mext_3372.
3-Indoleacetonitrile <=> Indole-3-acetate. 3-Indoleacetonitrile + 2 H2O <=> Indole-3-acetate + Ammonia (R03093, EC 3.5.5.1). Catalysed by nitrilase: Mext_1157.
3-Hydroxyanthranilate <=> Cinnavalininate. 2 3-Hydroxyanthranilate + 4 Oxygen <=> Cinnavalininate + 2 Superoxide + 2 Hydrogen peroxide + 2 H+ (R02670, EC 1.11.1.6). Catalysed by catalase: Mext_0230, Mext_0289, Mext_2314, Mext_3210.
Nicotinate D-ribonucleotide <=> Nicotinate. Nicotinate D-ribonucleotide + Diphosphate + ADP + Orthophosphate <=> Nicotinate + 5-Phospho-alpha-D-ribose 1-diphosphate + ATP + H2O + H+ (R01724, EC 6.3.4.21). Catalysed by nicotinate phosphoribosyltransferase: Mext_4562.
Nicotinate <=> Nicotinamide. Nicotinamide + H2O <=> Nicotinate + Ammonia (R01268, EC 3.5.1.19). Catalysed by nicotinamidase/pyrazinamidase: Mext_3904.
Nicotinate D-ribonucleotide <=> Deamino-NAD+. Deamino-NAD+ + H2O <=> AMP + Nicotinate D-ribonucleotide (R03004, EC 3.6.1.22, 3.6.1.9). Catalysed by NAD+ diphosphatase: Mext_4447; nucleoside triphosphate diphosphatase: Mext_3913.
Nicotinate D-ribonucleotide <=> Nicotinate D-ribonucleoside. Nicotinate D-ribonucleotide + H2O <=> Nicotinate D-ribonucleoside + Orthophosphate (R03346, EC 3.1.3.5). Catalysed by 5'/3'-nucleotidase: Mext_4233; 5'-nucleotidase / UDP-sugar diphosphatase: Mext_1472.
Nicotinate D-ribonucleoside <=> Nicotinate. Nicotinate D-ribonucleoside + Orthophosphate <=> Nicotinate + alpha-D-Ribose 1-phosphate + H+ (R02295, EC 2.4.2.1). Catalysed by purine-nucleoside phosphorylase: Mext_2966.
NAD+ <=> NADP+. ATP + NAD+ <=> ADP + NADP+ (R00104, EC 2.7.1.23). Catalysed by NAD+ kinase: Mext_0549.
NAD+ <=> Nicotinamide. NAD+ + Histone N6-acetyl-L-lysine + H2O <=> Nicotinamide + Histone-L-lysine + O-Acetyl-ADP-ribose + H+ (R10633, EC 2.3.1.286). Catalysed by NAD-dependent protein deacetylase/lipoamidase: Mext_2216.
NAD+ <=> Nicotinamide. NAD+ + Protein N6-acetyl-L-lysine + H2O <=> Nicotinamide + Protein lysine + O-Acetyl-ADP-ribose + H+ (R10634, EC 2.3.1.286). Catalysed by NAD-dependent protein deacetylase/lipoamidase: Mext_2216.
NAD+ <=> NADP+. NADPH + NAD+ + H+ <=> NADP+ + NADH + H+ (R13176, EC 7.1.1.1). Catalysed by proton-translocating NAD(P)+ transhydrogenase subunit alpha: Mext_2759, Mext_2760; proton-translocating NAD(P)+ transhydrogenase subunit beta: Mext_2761.
dGDP <=> dGTP. dGTP + Pyruvate <=> dGDP + Phosphoenolpyruvate (R01858, EC 2.7.1.40). Catalysed by pyruvate kinase: Mext_2744.
dGDP <=> dGMP. ATP + dGMP <=> ADP + dGDP (R02090, EC 2.7.4.8). Catalysed by guanylate kinase: Mext_2000.
dCDP <=> dCMP. ATP + dCMP <=> ADP + dCDP (R01665, EC 2.7.4.25). Catalysed by CMP/dCMP kinase: Mext_2129.
GDP-mannose <=> GDP-L-gulose (R07672, EC 5.1.3.18). Catalysed by GDP-D-mannose 3', 5'-epimerase: Mext_4131.
GDP-L-gulose <=> GDP-L-galactose (R07673, EC 5.1.3.-). Catalysed by GDP-D-mannose 3', 5'-epimerase: Mext_4131.
L-Alanine <=> D-Alanine (R00401, EC 5.1.1.1). Catalysed by alanine racemase: Mext_3937.
2,3-Dihydroxytoluene <=> 2-Hydroxy-6-keto-2,4-heptadienoate. 2,3-Dihydroxytoluene + Oxygen <=> 2-Hydroxy-6-keto-2,4-heptadienoate (R04089, EC 1.13.11.2). Catalysed by catechol 2,3-dioxygenase: Mext_4060.
Formylmethanofuran <=> Formate. Formylmethanofuran + H2O <=> Formate + Methanofuran (R08060, EC 1.2.7.12). Catalysed by formylmethanofuran dehydrogenase subunit A: Mext_1826; formylmethanofuran dehydrogenase subunit B: Mext_1827; formylmethanofuran dehydrogenase subunit C: Mext_1824.
Formate <=> CO2. Formate + NAD+ <=> H+ + CO2 + NADH (R00519, EC 1.17.1.9). Catalysed by formate dehydrogenase major subunit: Mext_0389, Mext_4406, Mext_4582; formate dehydrogenase iron-sulfur subunit: Mext_0390, Mext_4405; formate dehydrogenase subunit delta: Mext_4407; formate dehydrogenase subunit gamma: Mext_0391, Mext_4404; formate dehydrogenase beta subunit: Mext_4581.
Formyl-CoA <=> Oxalyl-CoA. Oxalyl-CoA <=> Formyl-CoA + CO2 (R01908, EC 4.1.1.8). Catalysed by oxalyl-CoA decarboxylase: Mext_1209.
Formyl-CoA + Oxalate <=> Oxalyl-CoA + Formate. Formyl-CoA + Oxalate <=> Formate + Oxalyl-CoA (R07290, EC 2.8.3.16). Catalysed by formyl-CoA transferase: Mext_1207, Mext_1217.
Oxalate <=> Oxalyl-CoA. ATP + Oxalate + CoA <=> AMP + Diphosphate + Oxalyl-CoA (R01558, EC 6.2.1.8). Catalysed by oxalate---CoA ligase: Mext_2140.
5,10-Methenyltetrahydromethanopterin <=> 5,10-Methylenetetrahydromethanopterin. 5,10-Methylenetetrahydromethanopterin + NADP+ <=> 5,10-Methenyltetrahydromethanopterin + NADPH (R08059, EC 1.5.1.-). Catalysed by methylenetetrahydrofolate/methylenetetrahydromethanopterin dehydrogenase (NADP+): Mext_1797; methylene-tetrahydromethanopterin dehydrogenase: Mext_1829.
4-Guanidinobutanamide <=> 4-Guanidinobutanoate. 4-Guanidinobutanamide + H2O <=> 4-Guanidinobutanoate + Ammonia (R03180, EC 3.5.1.4). Catalysed by amidase: Mext_1364, Mext_3372.
4-Guanidinobutanoate <=> 4-Aminobutanoate. L-Arginine + 4-Aminobutanoate <=> L-Ornithine + 4-Guanidinobutanoate (R01989, EC 2.1.4.1). Catalysed by glycine amidinotransferase: Mext_3451.
D-Arginine <=> 5-Guanidino-2-oxopentanoate. D-Arginine + 2-Oxo acid <=> 5-Guanidino-2-oxopentanoate + D-Amino acid (R02924, EC 2.6.1.21). Catalysed by D-alanine transaminase: Mext_0997.
Indole <=> L-Tryptophan. L-Serine + Indole <=> L-Tryptophan + H2O (R00674, EC 4.2.1.20). Catalysed by tryptophan synthase alpha chain: Mext_4446; tryptophan synthase beta chain: Mext_0176.
Pyridoxal phosphate <=> Pyridoxamine phosphate. Pyridoxamine phosphate + H2O + Oxygen <=> Pyridoxal phosphate + Ammonia + Hydrogen peroxide (R00277, EC 1.4.3.5). Catalysed by pyridoxamine 5'-phosphate oxidase: Mext_4258, Mext_4295.
Pyridoxamine phosphate <=> Pyridoxamine. ATP + Pyridoxamine <=> ADP + Pyridoxamine phosphate (R02493, EC 2.7.1.35). Catalysed by pyridoxine kinase: Mext_2670.
D-Gluconic acid <=> D-Glucono-1,5-lactone. D-Glucono-1,5-lactone + H2O <=> D-Gluconic acid (R01519, EC 3.1.1.17). Catalysed by gluconolactonase: Mext_0612.
D-Gluconic acid <=> 6-Phospho-D-gluconate. ATP + D-Gluconic acid <=> ADP + 6-Phospho-D-gluconate (R01737, EC 2.7.1.12). Catalysed by gluconokinase: Mext_3463.
O-Phospho-L-serine <=> L-Cysteine. O-Phospho-L-serine + Hydrogen sulfide <=> L-Cysteine + Orthophosphate (R07274, EC 2.5.1.47). Catalysed by cysteine synthase: Mext_0973, Mext_1391.
Thiamine <=> 5-(2-Hydroxyethyl)-4-methylthiazole + 4-Amino-5-hydroxymethyl-2-methylpyrimidine. Thiamine + H2O <=> 4-Amino-5-hydroxymethyl-2-methylpyrimidine + 5-(2-Hydroxyethyl)-4-methylthiazole + H+ (R02133, EC 3.5.99.2). Catalysed by thiaminase (transcriptional activator TenA): Mext_4454.
4-Amino-5-aminomethyl-2-methylpyrimidine <=> 4-Amino-5-hydroxymethyl-2-methylpyrimidine. 4-Amino-5-aminomethyl-2-methylpyrimidine + H2O <=> 4-Amino-5-hydroxymethyl-2-methylpyrimidine + Ammonia (R09993, EC 3.5.99.2). Catalysed by thiaminase (transcriptional activator TenA): Mext_4454.
Tryptamine <=> Indole-3-acetaldehyde. Tryptamine + H2O + Oxygen <=> Indole-3-acetaldehyde + Ammonia + Hydrogen peroxide (R02173, EC 1.4.3.4). Catalysed by monoamine oxidase: Mext_4367.
3-Hydroxy-9,10-secoandrosta-1,3,5(10)-triene-9,17-dione <=> 3,4-Dihydroxy-9,10-secoandrosta-1,3,5(10)-triene-9,17-dione. 3-Hydroxy-9,10-secoandrosta-1,3,5(10)-triene-9,17-dione + Reduced FMN + Oxygen <=> 3,4-Dihydroxy-9,10-secoandrosta-1,3,5(10)-triene-9,17-dione + FMN + H2O (R09819, EC 1.14.14.12). Catalysed by 3-hydroxy-9,10-secoandrosta-1,3,5(10)-triene-9,17-dione monooxygenase reductase component: Mext_4599.
Thymine <=> Thymidine. Thymidine + Orthophosphate <=> Thymine + 2-Deoxy-D-ribose 1-phosphate (R01570, EC 2.4.2.4). Catalysed by thymidine phosphorylase: Mext_2964.
dTTP <=> dTMP. dTTP + H2O <=> dTMP + Diphosphate (R11323, EC 3.6.1.9, 3.6.1.-). Catalysed by nucleoside triphosphate diphosphatase: Mext_3913; nucleoside triphosphate pyrophosphatase: Mext_1491, Mext_2628.
Thymidine <=> dTMP. dTMP + H2O <=> Thymidine + Orthophosphate (R01569, EC 3.1.3.5, 3.1.3.89). Catalysed by 5'/3'-nucleotidase: Mext_4233; 5'-nucleotidase: Mext_4306; 5'-nucleotidase / UDP-sugar diphosphatase: Mext_1472.
7,8-Diaminononanoate <=> 8-Amino-7-(carboxyamino)nonanoate. 7,8-Diaminononanoate + CO2 <=> 8-Amino-7-(carboxyamino)nonanoate (R12933, EC 6.3.3.3). Catalysed by dethiobiotin synthetase: Mext_2332.
3-Hydroxypimeloyl-CoA <=> 3-Oxopimeloyl-CoA. 3-Hydroxypimeloyl-CoA + NAD+ <=> 3-Oxopimeloyl-CoA + NADH + H+ (R05305, EC 1.1.1.35). Catalysed by 3-hydroxyacyl-CoA dehydrogenase / enoyl-CoA hydratase / 3-hydroxybutyryl-CoA epimerase: Mext_3241.
Biotin <=> Biotinyl-5'-AMP. ATP + Biotin <=> Diphosphate + Biotinyl-5'-AMP (R01074, EC 6.3.4.15). Catalysed by BirA family transcriptional regulator, biotin operon repressor / biotin---[acetyl-CoA-carboxylase] ligase: Mext_1071.
Biotinyl-5'-AMP <=> Holo-[carboxylase]. Biotinyl-5'-AMP + Apo-[carboxylase] <=> AMP + Holo-[carboxylase] (R05145, EC 6.3.4.15). Catalysed by BirA family transcriptional regulator, biotin operon repressor / biotin---[acetyl-CoA-carboxylase] ligase: Mext_1071.
(S)-Ureidoglycine <=> (S)-Ureidoglycolate. (S)-Ureidoglycine + H2O <=> (S)-Ureidoglycolate + Ammonia (R05554, EC 3.5.3.26). Catalysed by (S)-ureidoglycine aminohydrolase: Mext_1741.
(S)-Ureidoglycolate <=> Urea. (S)-Ureidoglycolate <=> Glyoxylate + Urea (R00776, EC 4.3.2.3). Catalysed by ureidoglycolate lyase: Mext_1740.
Urea <=> Urea-1-carboxylate. ATP + Urea + HCO3- <=> ADP + Orthophosphate + Urea-1-carboxylate (R00774, EC 6.3.4.6). Catalysed by urea/guanidine carboxylase: Mext_3722.
Urea-1-carboxylate <=> CO2. Urea-1-carboxylate + H2O <=> 2 CO2 + 2 Ammonia (R00005, EC 3.5.1.54). Catalysed by allophanate hydrolase: Mext_3721.
Urea <=> HCO3-. Urea + 2 H2O <=> HCO3- + 2 Ammonia (R13420, EC 3.5.1.5). Catalysed by urease subunit alpha: Mext_1197, Mext_1307, Mext_3016; urease subunit beta: Mext_1308; urease subunit gamma: Mext_1309; urease subunit gamma/beta: Mext_1196, Mext_3019.
HCO3- <=> CO2. HCO3- + H+ <=> CO2 + H2O (R10092, EC 4.2.1.1). Catalysed by carbonic anhydrase: Mext_1526, Mext_2827, Mext_4100.
alpha-Maltose 1-phosphate <=> Amylose. alpha-Maltose 1-phosphate + Amylose(n) <=> Orthophosphate + Amylose(n+2) (R09994, EC 2.4.99.16). Catalysed by starch synthase (maltosyl-transferring): Mext_2712.
Starch <=> Dextrin. Starch <=> Dextrin + Maltose (R02112, EC 3.2.1.1). Catalysed by maltose alpha-D-glucosyltransferase / alpha-amylase: Mext_2713.
Maltodextrin <=> Maltose. Maltodextrin + H2O <=> Maltose (R11262, EC 3.2.1.1). Catalysed by maltose alpha-D-glucosyltransferase / alpha-amylase: Mext_2713.
Maltose <=> alpha,alpha-Trehalose (R01557, EC 5.4.99.16). Catalysed by maltose alpha-D-glucosyltransferase / alpha-amylase: Mext_2713.
Maltose <=> D-Glucose. Amylose + n D-Glucose <=> n Maltose (R05196, EC 2.4.1.25). Catalysed by 4-alpha-glucanotransferase: Mext_2711.
4a-Hydroxytetrahydrobiopterin <=> Dihydrobiopterin. 4a-Hydroxytetrahydrobiopterin <=> Dihydrobiopterin + H2O (R04734, EC 4.2.1.96). Catalysed by 4a-hydroxytetrahydrobiopterin dehydratase: Mext_1805.
Tetrahydrobiopterin <=> 7,8-Dihydrobiopterin. Tetrahydrobiopterin + NADP+ <=> 7,8-Dihydrobiopterin + NADPH + H+ (R11765, EC 1.5.1.3). Catalysed by dihydrofolate reductase: Mext_2659.
L-Ornithine <=> L-Proline. L-Ornithine <=> L-Proline + Ammonia (R00671, EC 4.3.1.12). Catalysed by ornithine cyclodeaminase: Mext_2802.
Naringenin <=> Naringenin 7-O-beta-D-glucoside. Naringenin 7-O-beta-D-glucoside + H2O <=> Naringenin + beta-D-Glucose (R13081, EC 3.2.1.21). Catalysed by beta-glucosidase: Mext_2514.
Tyramine <=> 4-Hydroxyphenylacetaldehyde. Tyramine + H2O + Oxygen <=> 4-Hydroxyphenylacetaldehyde + Ammonia + Hydrogen peroxide (R02382, EC 1.4.3.4). Catalysed by monoamine oxidase: Mext_4367.
1-Hydroxy-1,2-dihydrolycopene <=> 3,4-Dihydroanhydrorhodovibrin. 1-Hydroxy-1,2-dihydrolycopene + S-Adenosyl-L-methionine <=> 3,4-Dihydroanhydrorhodovibrin + S-Adenosyl-L-homocysteine (R07527, EC 2.1.1.210). Catalysed by demethylspheroidene O-methyltransferase: Mext_2728.
3,4-Dihydroanhydrorhodovibrin <=> 3',4'-Dihydrorhodovibrin. 3,4-Dihydroanhydrorhodovibrin + H2O <=> 3',4'-Dihydrorhodovibrin (R07528, EC 4.2.1.131). Catalysed by carotenoid 1,2-hydratase: Mext_2725.
3',4'-Dihydrorhodovibrin <=> 3,4,3',4'-Tetrahydrospirilloxanthin. 3',4'-Dihydrorhodovibrin + S-Adenosyl-L-methionine <=> 3,4,3',4'-Tetrahydrospirilloxanthin + S-Adenosyl-L-homocysteine (R07529, EC 2.1.1.210). Catalysed by demethylspheroidene O-methyltransferase: Mext_2728.
(S)-4-Hydroxymandelonitrile <=> Dhurrin. Dhurrin + H2O <=> (S)-4-Hydroxymandelonitrile + beta-D-Glucose (R10035, EC 3.2.1.21). Catalysed by beta-glucosidase: Mext_2514.
Reduced FMN <=> FMN. Reduced FMN + NADP+ <=> FMN + NADPH + H+ (R05706, EC 1.5.1.38). Catalysed by FMN reductase: Mext_3404.
Reduced FMN <=> Dimethylbenzimidazole. Reduced FMN + Oxygen <=> Dimethylbenzimidazole + D-Erythrose 4-phosphate + H2O (R09083, EC 1.13.11.79). Catalysed by 5,6-dimethylbenzimidazole synthase: Mext_2003.
5,6,7,8-Tetrahydromethanopterin + Formaldehyde <=> 5,10-Methylenetetrahydromethanopterin. 5,6,7,8-Tetrahydromethanopterin + Formaldehyde <=> 5,10-Methylenetetrahydromethanopterin + H2O (R08058, EC 4.2.1.147). Catalysed by 5,6,7,8-tetrahydromethanopterin hydro-lyase: Mext_1450, Mext_1834, Mext_3143.
Methylamine <=> N-Methyl-L-glutamate. Methylamine + L-Glutamate <=> Ammonia + N-Methyl-L-glutamate (R01586, EC 2.1.1.21). Catalysed by methylamine---glutamate N-methyltransferase subunit A: Mext_1656; methylamine---glutamate N-methyltransferase subunit B: Mext_1657; methylamine---glutamate N-methyltransferase subunit C: Mext_1658.
N-Methyl-L-glutamate <=> Formaldehyde. N-Methyl-L-glutamate + Acceptor + H2O <=> L-Glutamate + Formaldehyde + Reduced acceptor (R00609, EC 1.5.99.5). Catalysed by methylglutamate dehydrogenase subunit A: Mext_1654; methylglutamate dehydrogenase subunit B: Mext_1653; methylglutamate dehydrogenase subunit C: Mext_1652; methylglutamate dehydrogenase subunit D: Mext_1651.
Molybdoenzyme molybdenum cofactor <=> Guanylyl molybdenum cofactor. Molybdoenzyme molybdenum cofactor + GTP <=> Guanylyl molybdenum cofactor + Diphosphate (R11581, EC 2.7.7.77). Catalysed by molybdenum cofactor guanylyltransferase: Mext_4566.
Molybdoenzyme molybdenum cofactor <=> Cytidylyl molybdenum cofactor. Molybdoenzyme molybdenum cofactor + CTP <=> Cytidylyl molybdenum cofactor + Diphosphate (R11582, EC 2.7.7.76). Catalysed by molybdenum cofactor cytidylyltransferase: Mext_1057, Mext_1058.
Ureidoacrylate <=> Aminoacrylate. Ureidoacrylate + H2O <=> Aminoacrylate + Carbamate (R09980, EC 3.5.1.110). Catalysed by ureidoacrylate peracid hydrolase: Mext_1737.
Dopamine <=> 3,4-Dihydroxyphenylacetaldehyde. Dopamine + H2O + Oxygen <=> 3,4-Dihydroxyphenylacetaldehyde + Ammonia + Hydrogen peroxide (R04300, EC 1.4.3.4). Catalysed by monoamine oxidase: Mext_4367.
3-Methoxytyramine <=> 3-Methoxy-4-hydroxyphenylacetaldehyde. 3-Methoxytyramine + H2O + Oxygen <=> 3-Methoxy-4-hydroxyphenylacetaldehyde + Hydrogen peroxide + Ammonia (R04890, EC 1.4.3.4). Catalysed by monoamine oxidase: Mext_4367.
5-Oxoproline <=> L-Glutamate. ATP + 5-Oxoproline + 2 H2O <=> ADP + Orthophosphate + L-Glutamate (R00251, EC 3.5.2.9). Catalysed by 5-oxoprolinase (ATP-hydrolysing) subunit A: Mext_4561; 5-oxoprolinase (ATP-hydrolysing) subunit B: Mext_1534; 5-oxoprolinase (ATP-hydrolysing) subunit C: Mext_1535.
Propanoate <=> Propanoyl-CoA. ATP + Propanoate + CoA <=> AMP + Diphosphate + Propanoyl-CoA (R00925, EC 6.2.1.1, 6.2.1.17). Catalysed by acetyl-CoA synthetase: Mext_2562, Mext_4434; propionyl-CoA synthetase: Mext_1958.
Propanoate <=> Propanoyl-CoA. Acetyl-CoA + Propanoate <=> Acetate + Propanoyl-CoA (R00928, EC 2.8.3.1). Catalysed by propionate CoA-transferase: Mext_2071.
Propanoate <=> Propanoyl phosphate. ATP + Propanoate <=> ADP + Propanoyl phosphate (R01353, EC 2.7.2.1). Catalysed by acetate kinase: Mext_0053, Mext_0563, Mext_1136.
myo-Inositol 4-phosphate <=> myo-Inositol. myo-Inositol 4-phosphate + H2O <=> myo-Inositol + Orthophosphate (R01186, EC 3.1.3.25). Catalysed by myo-inositol-1(or 4)-monophosphatase: Mext_0601, Mext_0895.
Putrescine <=> N-Acetylputrescine. Acetyl-CoA + Putrescine <=> CoA + N-Acetylputrescine (R01154, EC 2.3.1.57). Catalysed by diamine N-acetyltransferase: Mext_2705.
L-Noradrenaline <=> 3,4-Dihydroxymandelaldehyde. L-Noradrenaline + H2O + Oxygen <=> 3,4-Dihydroxymandelaldehyde + Ammonia + Hydrogen peroxide (R02532, EC 1.4.3.4). Catalysed by monoamine oxidase: Mext_4367.
3,4-Dihydroxymandelaldehyde <=> L-Adrenaline. L-Adrenaline + H2O + Oxygen <=> 3,4-Dihydroxymandelaldehyde + Methylamine + Hydrogen peroxide (R02919, EC 1.4.3.4). Catalysed by monoamine oxidase: Mext_4367.
L-Metanephrine <=> 3-Methoxy-4-hydroxyphenylglycolaldehyde. L-Metanephrine + H2O + Oxygen <=> 3-Methoxy-4-hydroxyphenylglycolaldehyde + Hydrogen peroxide + Methylamine (R04894, EC 1.4.3.4). Catalysed by monoamine oxidase: Mext_4367.
L-Normetanephrine <=> 3-Methoxy-4-hydroxyphenylglycolaldehyde. L-Normetanephrine + H2O + Oxygen <=> 3-Methoxy-4-hydroxyphenylglycolaldehyde + Ammonia + Hydrogen peroxide (R04893, EC 1.4.3.4). Catalysed by monoamine oxidase: Mext_4367.
Creatinine <=> Creatine. Creatinine + H2O <=> Creatine (R01884, EC 3.5.2.10). Catalysed by creatinine amidohydrolase: Mext_1712, Mext_2133, Mext_3727.
Creatinine <=> N-Methylhydantoin. Creatinine + H2O <=> N-Methylhydantoin + Ammonia (R02922, EC 3.5.4.21). Catalysed by cytosine/creatinine deaminase: Mext_1723.
L-Glutamate 5-semialdehyde <=> L-Glutamate. L-Glutamate 5-semialdehyde + NAD+ + H2O <=> L-Glutamate + NADH + H+ (R00245, EC 1.2.1.88). Catalysed by RHH-type transcriptional regulator, proline utilization regulon repressor / proline dehydrogenase / delta 1-pyrroline-5-carboxylate dehydrogenase: Mext_0319.
3'-Phosphoadenylyl sulfate <=> Adenylyl sulfate. 3'-Phosphoadenylyl sulfate + H2O <=> Adenylyl sulfate + Orthophosphate (R00508, EC 3.1.3.7). Catalysed by 3'(2'), 5'-bisphosphate nucleotidase: Mext_1527.
D-Galactose <=> D-Galactonate. D-Galactose + Oxygen + H2O <=> D-Galactonate + Hydrogen peroxide (R01098, EC 1.1.3.9). Catalysed by galactose oxidase: Mext_1210.
sn-Glycerol 3-phosphate <=> Glycerone phosphate. sn-Glycerol 3-phosphate + NAD+ <=> Glycerone phosphate + NADH + H+ (R00842, EC 1.1.1.94). Catalysed by glycerol-3-phosphate dehydrogenase (NAD(P)+): Mext_0730.
sn-Glycerol 3-phosphate <=> Glycerone phosphate. sn-Glycerol 3-phosphate + NADP+ <=> Glycerone phosphate + NADPH + H+ (R00844, EC 1.1.1.94). Catalysed by glycerol-3-phosphate dehydrogenase (NAD(P)+): Mext_0730.
sn-Glycerol 3-phosphate <=> Glycerol. ATP + Glycerol <=> ADP + sn-Glycerol 3-phosphate (R00847, EC 2.7.1.30). Catalysed by glycerol kinase: Mext_4066.
sn-Glycerol 3-phosphate <=> Glycerone phosphate. sn-Glycerol 3-phosphate + FAD <=> Glycerone phosphate + FADH2 (R00848, EC 1.1.5.3). Catalysed by glycerol-3-phosphate dehydrogenase: Mext_4792.
sn-Glycerol 3-phosphate <=> 1-Acyl-sn-glycerol 3-phosphate. Acyl phosphate + sn-Glycerol 3-phosphate <=> 1-Acyl-sn-glycerol 3-phosphate + Orthophosphate (R12241, EC 2.3.1.275). Catalysed by acyl phosphate:glycerol-3-phosphate acyltransferase: Mext_3314.
1,2-Diacyl-sn-glycerol <=> Phosphatidate. ATP + 1,2-Diacyl-sn-glycerol <=> ADP + Phosphatidate (R02240, EC 2.7.1.107). Catalysed by diacylglycerol kinase (ATP): Mext_3213.
N-Acetyl-D-glucosamine 6-phosphate <=> D-Glucosamine 6-phosphate. N-Acetyl-D-glucosamine 6-phosphate + H2O <=> D-Glucosamine 6-phosphate + Acetate (R02059, EC 3.5.1.25). Catalysed by N-acetylglucosamine-6-phosphate deacetylase: Mext_4325.
N-Acetyl-D-glucosamine 6-phosphate <=> N-Acetylmuramic acid 6-phosphate. (R)-Lactate + N-Acetyl-D-glucosamine 6-phosphate <=> N-Acetylmuramic acid 6-phosphate + H2O (R08555, EC 4.2.1.126). Catalysed by N-acetylmuramic acid 6-phosphate etherase: Mext_4327.
Pectate <=> 4-(4-Deoxy-alpha-D-gluc-4-enuronosyl)-D-galacturonate. Pectate <=> 4-(4-Deoxy-alpha-D-gluc-4-enuronosyl)-D-galacturonate + Pectate (R02361, EC 4.2.2.2). Catalysed by pectate lyase: Mext_4126.
Phosphatidylethanolamine <=> Phosphatidate. Phosphatidylethanolamine + H2O <=> Ethanolamine + Phosphatidate (R02051, EC 3.1.4.4). Catalysed by phospholipase D1/2: Mext_0106.
Ethanolamine <=> Acetaldehyde. Ethanolamine <=> Acetaldehyde + Ammonia (R00749, EC 4.3.1.7). Catalysed by ethanolamine ammonia-lyase large subunit: Mext_1952; ethanolamine ammonia-lyase small subunit: Mext_1953.
CDP-diacylglycerol <=> Phosphatidylglycerophosphate. CDP-diacylglycerol + sn-Glycerol 3-phosphate <=> CMP + Phosphatidylglycerophosphate (R01801, EC 2.7.8.5). Catalysed by CDP-diacylglycerol---glycerol-3-phosphate 3-phosphatidyltransferase: Mext_2877.
Cardiolipin <=> Phosphatidylglycerol. 2 Phosphatidylglycerol <=> Cardiolipin + Glycerol (R07390, EC 2.7.8.-). Catalysed by cardiolipin synthase A/B: Mext_4438.
D-Glucose 6-phosphate <=> D-Glucose. ATP + D-Glucose <=> ADP + D-Glucose 6-phosphate (R00299, EC 2.7.1.2). Catalysed by glucokinase: Mext_4399.
D-Glucose 6-phosphate <=> D-Fructose 6-phosphate (R00771, EC 5.3.1.9). Catalysed by transaldolase / glucose-6-phosphate isomerase: Mext_4502.
D-Glucose 6-phosphate <=> 1D-myo-Inositol 3-phosphate (R07324, EC 5.5.1.4). Catalysed by myo-inositol-1-phosphate synthase: Mext_0243, Mext_0503, Mext_2679.
D-Ornithine <=> 5-Amino-2-oxopentanoic acid. D-Ornithine + 2-Oxo acid <=> 5-Amino-2-oxopentanoic acid + D-Amino acid (R02459, EC 2.6.1.21). Catalysed by D-alanine transaminase: Mext_0997.
Glutathione <=> Cys-Gly. Glutathione + H2O <=> Cys-Gly + L-Glutamate (R00494, EC 3.4.19.13). Catalysed by gamma-glutamyltranspeptidase / glutathione hydrolase: Mext_1754.
Cys-Gly <=> Glycine + L-Cysteine. Cys-Gly + H2O <=> L-Cysteine + Glycine (R00899, EC 3.4.11.1, 3.4.11.2). Catalysed by leucyl aminopeptidase: Mext_2976, Mext_3651; aminopeptidase N: Mext_0542.
Glutathione <=> (5-L-Glutamyl)-L-amino acid. Glutathione + L-Amino acid <=> Cys-Gly + (5-L-Glutamyl)-L-amino acid (R01262, EC 2.3.2.2). Catalysed by gamma-glutamyltranspeptidase / glutathione hydrolase: Mext_1754.
Glutathione <=> R-S-Glutathione. RX + Glutathione <=> Halide + R-S-Glutathione (R03522, EC 2.5.1.18). Catalysed by glutathione S-transferase: Mext_1924, Mext_2312, Mext_2386, Mext_2600, Mext_3002, Mext_3634, Mext_3713, Mext_3775, Mext_4025, Mext_4052, Mext_4489, Mext_4867.
R-S-Glutathione <=> R-S-Cysteinylglycine. R-S-Glutathione + H2O <=> R-S-Cysteinylglycine + L-Glutamate (R03916, EC 2.3.2.2). Catalysed by gamma-glutamyltranspeptidase / glutathione hydrolase: Mext_1754.

Name of this pathway: Metabolic pathways - Methylorubrum extorquens PA1
KEGG pathway mex01100
